Pathway: Degradation of aromatic compounds - Thermocaproicibacter melissae
KEGG pathway tmel01220
Organism: Thermocaproicibacter melissae (Prokaryotes > Bacteria > Clostridia > Thermocaproicibacter)
The steps and any description are KEGG's general ones. This genome's genes are matched to them by orthology.
Class: Pathway map

Microorganisms are known to be capable of degrading diverse chemical substances including man-made chemicals in the environment that are mostly aromatic compounds. This diagram illustrates combination patterns of reaction modules for biodegradation of aromatic compounds, consisting of three main types of ring dihydroxylation modules, followed by meta- or ortho-cleavage modules, together with an optional preprocessing module for converting methyl group to carboxyl group on the aromatic ring.

Reactions:
  6-Hydroxyhexanoic acid => Adipate semialdehyde. 6-Hydroxyhexanoic acid + NADP+ <=> Adipate semialdehyde + NADPH + H+ (R05231, EC 1.1.1.2). Catalysed by alcohol dehydrogenase (NADP+): NOG13_00220.
